One subsystem of Model Exported from COBRA Toolbox (emilpaulitz/PCM), a genome-scale metabolic model of an organism or community that the file does not name: 16 reactions and 3 genes.

reaction | equation | compartment | EC | gene rule | PMID
monogalactosyldiacylglycerol synthase | UDP-alpha-D-galactose [chloroplast] + [GL0201] DG(18:2(9Z,12Z)/18:2(9Z,12Z)) [chloroplastMembrane] + 0.447296 prot_standard [chloroplast] => Uridine diphosphate [chloroplast] + H+, proton [chloroplast] + [GL0501] MGDG(18:2(9Z,12Z)/18:2(9Z,12Z)) [chloroplastMembrane] | several | 2.4.1.46 | - | -
omega-6 fatty acid desaturase, chloroplastic | O2, oxygen [chloroplast] + 2 H+, proton [chloroplast] + 2 Reduced ferredoxin [chloroplast] + [GL0501] MGDG(18:1(9Z)/18:2(9Z,12Z)) [chloroplastMembrane] + 91.6688 prot_G01071 [chloroplast] => 2 H2O, water [chloroplast] + 2 Oxidized ferredoxin [chloroplast] + [GL0501] MGDG(18:2(9Z,12Z)/18:2(9Z,12Z)) [chloroplastMembrane] | several | 1.14.19.23 | ATws_4_4G38240 | -
digalactosyldiacylglycerol synthase | UDP-alpha-D-galactose [chloroplast] + [GL0501] MGDG(18:2(9Z,12Z)/18:2(9Z,12Z)) [chloroplastMembrane] + 0.447296 prot_standard [chloroplast] => Uridine diphosphate [chloroplast] + H+, proton [chloroplast] + [GL0501] DGDG(18:2(9Z,12Z)/18:2(9Z,12Z)) [chloroplastMembrane] | several | 2.4.1.241 | - | -
omega-6 fatty acid desaturase, chloroplastic | O2, oxygen [chloroplast] + 2 H+, proton [chloroplast] + 2 Reduced ferredoxin [chloroplast] + [GL0501] DGDG(18:1(9Z)_18:2(9Z,12Z)) [chloroplastMembrane] + 91.6688 prot_G01071 [chloroplast] => 2 H2O, water [chloroplast] + 2 Oxidized ferredoxin [chloroplast] + [GL0501] DGDG(18:2(9Z,12Z)/18:2(9Z,12Z)) [chloroplastMembrane] | several | 1.14.19.23 | ATws_4_4G38240 | -
sn-2 acyl-lipid omega-3 desaturase, chloroplastic | O2, oxygen [chloroplast] + 2 H+, proton [chloroplast] + 2 Reduced ferredoxin [chloroplast] + [GL0501] DGDG(18:2(9Z,12Z)/18:2(9Z,12Z)) [chloroplastMembrane] + 70.4346 prot_G00785 [chloroplast] => 2 H2O, water [chloroplast] + 2 Oxidized ferredoxin [chloroplast] + [GL0501] DGDG(18:2(9Z,12Z)_18:3(9Z,12Z,15Z)) [chloroplastMembrane] | several | 1.14.19.35 | ATws_4_3G20040 | -
sn-2 acyl-lipid omega-3 desaturase, chloroplastic | O2, oxygen [chloroplast] + 2 H+, proton [chloroplast] + 2 Reduced ferredoxin [chloroplast] + [GL0501] DGDG(18:2(9Z,12Z)_18:3(9Z,12Z,15Z)) [chloroplastMembrane] + 70.4346 prot_G00785 [chloroplast] => 2 H2O, water [chloroplast] + 2 Oxidized ferredoxin [chloroplast] + [GL0501] DGDG(18:3(9Z,12Z,15Z)/18:3(9Z,12Z,15Z)) [chloroplastMembrane] | several | 1.14.19.35 | ATws_4_3G20040 | -
sn-2 acyl-lipid omega-3 desaturase, chloroplastic | O2, oxygen [chloroplast] + 2 H+, proton [chloroplast] + 2 Reduced ferredoxin [chloroplast] + [GL0501] DGDG(18:2(9Z,12Z)_18:3(9Z,12Z,15Z)) [chloroplastMembrane] + 69.0637 prot_G01236 [chloroplast] => 2 H2O, water [chloroplast] + 2 Oxidized ferredoxin [chloroplast] + [GL0501] DGDG(18:3(9Z,12Z,15Z)/18:3(9Z,12Z,15Z)) [chloroplastMembrane] | several | 1.14.19.35 | ATws_4_5G14330 | -
sn-2 acyl-lipid omega-3 desaturase, chloroplastic | O2, oxygen [chloroplast] + 2 H+, proton [chloroplast] + 2 Reduced ferredoxin [chloroplast] + [GL0501] DGDG(18:2(9Z,12Z)/18:2(9Z,12Z)) [chloroplastMembrane] + 69.0637 prot_G01236 [chloroplast] => 2 H2O, water [chloroplast] + 2 Oxidized ferredoxin [chloroplast] + [GL0501] DGDG(18:2(9Z,12Z)_18:3(9Z,12Z,15Z)) [chloroplastMembrane] | several | 1.14.19.35 | ATws_4_5G14330 | -
sn-2 acyl-lipid omega-3 desaturase, chloroplastic | O2, oxygen [chloroplast] + 2 H+, proton [chloroplast] + 2 Reduced ferredoxin [chloroplast] + [GL0501] MGDG(16:0/18:2(9Z,12Z)), eukaryotic [chloroplastMembrane] + 70.4346 prot_G00785 [chloroplast] => 2 H2O, water [chloroplast] + 2 Oxidized ferredoxin [chloroplast] + [GL0501] MGDG(16:0/18:3(9Z,12Z,15Z)), eukaryotic [chloroplastMembrane] | several | 1.14.19.35 | ATws_4_3G20040 | -
sn-2 acyl-lipid omega-3 desaturase, chloroplastic | O2, oxygen [chloroplast] + 2 H+, proton [chloroplast] + 2 Reduced ferredoxin [chloroplast] + [GL0501] MGDG(16:0/18:2(9Z,12Z)), eukaryotic [chloroplastMembrane] + 69.0637 prot_G01236 [chloroplast] => 2 H2O, water [chloroplast] + 2 Oxidized ferredoxin [chloroplast] + [GL0501] MGDG(16:0/18:3(9Z,12Z,15Z)), eukaryotic [chloroplastMembrane] | several | 1.14.19.35 | ATws_4_5G14330 | -
sn-2 acyl-lipid omega-3 desaturase, chloroplastic | O2, oxygen [chloroplast] + 2 H+, proton [chloroplast] + 2 Reduced ferredoxin [chloroplast] + [GL0501] MGDG(18:2(9Z,12Z)/18:2(9Z,12Z)) [chloroplastMembrane] + 70.4346 prot_G00785 [chloroplast] => 2 H2O, water [chloroplast] + 2 Oxidized ferredoxin [chloroplast] + [GL0501] MGDG(18:2(9Z,12Z)_18:3(9Z,12Z,15Z)) [chloroplastMembrane] | several | 1.14.19.35 | ATws_4_3G20040 | -
sn-2 acyl-lipid omega-3 desaturase, chloroplastic | O2, oxygen [chloroplast] + 2 H+, proton [chloroplast] + 2 Reduced ferredoxin [chloroplast] + [GL0501] MGDG(18:2(9Z,12Z)_18:3(9Z,12Z,15Z)) [chloroplastMembrane] + 70.4346 prot_G00785 [chloroplast] => 2 H2O, water [chloroplast] + 2 Oxidized ferredoxin [chloroplast] + [GL0501] MGDG(18:3(9Z,12Z,15Z)/18:3(9Z,12Z,15Z)) [chloroplastMembrane] | several | 1.14.19.35 | ATws_4_3G20040 | -
sn-2 acyl-lipid omega-3 desaturase, chloroplastic | O2, oxygen [chloroplast] + 2 H+, proton [chloroplast] + 2 Reduced ferredoxin [chloroplast] + [GL0501] MGDG(18:2(9Z,12Z)_18:3(9Z,12Z,15Z)) [chloroplastMembrane] + 69.0637 prot_G01236 [chloroplast] => 2 H2O, water [chloroplast] + 2 Oxidized ferredoxin [chloroplast] + [GL0501] MGDG(18:3(9Z,12Z,15Z)/18:3(9Z,12Z,15Z)) [chloroplastMembrane] | several | 1.14.19.35 | ATws_4_5G14330 | -
sn-2 acyl-lipid omega-3 desaturase, chloroplastic | O2, oxygen [chloroplast] + 2 H+, proton [chloroplast] + 2 Reduced ferredoxin [chloroplast] + [GL0501] MGDG(18:2(9Z,12Z)/18:2(9Z,12Z)) [chloroplastMembrane] + 69.0637 prot_G01236 [chloroplast] => 2 H2O, water [chloroplast] + 2 Oxidized ferredoxin [chloroplast] + [GL0501] MGDG(18:2(9Z,12Z)_18:3(9Z,12Z,15Z)) [chloroplastMembrane] | several | 1.14.19.35 | ATws_4_5G14330 | -
sn-2 acyl-lipid omega-3 desaturase, chloroplastic | O2, oxygen [chloroplast] + 2 H+, proton [chloroplast] + 2 Reduced ferredoxin [chloroplast] + [GL0501] DGDG(16:0/18:2(9Z,12Z)), eukaryotic [chloroplastMembrane] + 70.4346 prot_G00785 [chloroplast] => 2 H2O, water [chloroplast] + 2 Oxidized ferredoxin [chloroplast] + [GL0501] DGDG(16:0/18:3(9Z,12Z,15Z)), eukaryotic [chloroplastMembrane] | several | 1.14.19.35 | ATws_4_3G20040 | -
sn-2 acyl-lipid omega-3 desaturase, chloroplastic | O2, oxygen [chloroplast] + 2 H+, proton [chloroplast] + 2 Reduced ferredoxin [chloroplast] + [GL0501] DGDG(16:0/18:2(9Z,12Z)), eukaryotic [chloroplastMembrane] + 69.0637 prot_G01236 [chloroplast] => 2 H2O, water [chloroplast] + 2 Oxidized ferredoxin [chloroplast] + [GL0501] DGDG(16:0/18:3(9Z,12Z,15Z)), eukaryotic [chloroplastMembrane] | several | 1.14.19.35 | ATws_4_5G14330 | -

Subsystem: galactolipid synthesis, eukaryotic pathway